Path2Models BMID000000140694: Inositol phosphate metabolism
Organism: Gemmatimonas aurantiaca (strain T-27 / DSM 14586 / JCM 11422 / NBRC 100505)
8 reactions and 8 genes.
The model assigns no subsystems; reactions are grouped by the KEGG pathway of their KEGG reaction, so a group may be only a fragment of its pathway. Arrows are two-way because the pipeline did not curate directions.

1. D-glyceraldehyde-3-phosphate aldose-ketose-isomerase (MNXR5115_i), EC 5.3.1.1
   glycerone phosphate ⇌ D-glyceraldehyde 3-phosphate  (intracellular)
   Genes: GAU_1677 or MetaCyc_GI3W_1706_MONOMER

2. 1D-myo-inositol-3-phosphate lyase (isomerizing) (MNXR60386_i), EC 5.5.1.4
   beta-D-glucose 6-phosphate(2-) ⇌ 1D-myo-inositol 3-phosphate(2-)  (intracellular)
   Genes: GAU_1997 or MetaCyc_GI3W_2034_MONOMER

3. 1D-myo-Inositol 3-phosphate phosphohydrolase (MNXR3546_i), EC 3.1.3.25
   H2O + 1D-myo-inositol 3-phosphate(2-) ⇌ myo-inositol + phosphate  (intracellular)
   Genes: GAU_0900

4. 1D-myo-Inositol 4-phosphate phosphohydrolase (MNXR3547_i), EC 3.1.3.25
   H2O + 1D-myo-inositol 4-phosphate(2-) ⇌ myo-inositol + phosphate  (intracellular)
   Genes: GAU_0900

5. 1D-myo-Inositol 1-phosphate phosphohydrolase (MNXR3542_i), EC 3.1.3.25
   H2O + 1D-myo-inositol 1-phosphate(2-) ⇌ myo-inositol + phosphate  (intracellular)
   Genes: GAU_0900 or MetaCyc_GI3W_912_MONOMER

6. CDP-diacylglycerol:myo-inositol 3-phosphatidyltransferase (MNXR8432_i), EC 2.7.8.11
   H(+) + CMP + a 1-phosphatidyl-1D-myo-inositol ⇌ myo-inositol + a CDP-diacylglycerol  (intracellular)
   Genes: MetaCyc_GI3W_2035_MONOMER

7. 3-Oxopropanoate:NAD+ oxidoreductase (decarboxylating, CoA-acetylating) (MNXR3607_i), EC 1.2.1.-, 1.2.1.18, 1.2.1.27
   CoA + 3-oxopropanoate + NAD(+) ⇌ NADH(2-) + CO(2) + acetyl-CoA(4-)  (intracellular)
   Genes: GAU_3553

8. 3-Oxopropanoate:NADP+ oxidoreductase (decarboxylating, CoA-acetylating) (MNXR5704_i), EC 1.2.1.-, 1.2.1.18
   CO(2) + acetyl-CoA(4-) + NADPH ⇌ CoA + 3-oxopropanoate + NADP(+)  (intracellular)
   Genes: GAU_3553

Genes: GAU_1677, MetaCyc_GI3W_1706_MONOMER, GAU_3553, GAU_0900, GAU_1997, MetaCyc_GI3W_2034_MONOMER, MetaCyc_GI3W_912_MONOMER, MetaCyc_GI3W_2035_MONOMER